Pathway: Oxidative phosphorylation - Cupriavidus sp. ISTL7
KEGG pathway cupr00190
Organism: Cupriavidus sp. ISTL7 (Prokaryotes > Bacteria > Betaproteobacteria > Cupriavidus)
Projected from a reference pathway through KEGG orthologs, so not all of it need apply to this organism.
Only part of this genome's gene assignments is listed here.
Class: Metabolism > Energy metabolism

## Reactions
  Succinate + Quinone => Fumarate + Hydroquinone. Quinone + Succinate <=> Hydroquinone + Fumarate (R02164, EC 1.3.5.1). Catalysed by succinate dehydrogenase flavoprotein subunit: IC580_09960; succinate dehydrogenase iron-sulfur subunit: IC580_09955; succinate dehydrogenase cytochrome b subunit: sdhC (IC580_09970); succinate dehydrogenase membrane anchor subunit: sdhD (IC580_09965).
  Ubiquinone + NADH + H+ => Ubiquinol + NAD+. Ubiquinone + NADH + H+ + 4 H+ <=> Ubiquinol + NAD+ + 4 H+ (R11945, EC 7.1.1.2). Catalysed by NADH-quinone oxidoreductase subunit D: IC580_04510; NADH-quinone oxidoreductase subunit E: nuoE (IC580_04515); NADH-quinone oxidoreductase subunit F: nuoF (IC580_04520); NADH-quinone oxidoreductase subunit H: nuoH (IC580_04530); NADH-quinone oxidoreductase subunit I: nuoI (IC580_04535); NADH-quinone oxidoreductase subunit K: nuoK (IC580_04545); NADH-quinone oxidoreductase subunit L: nuoL (IC580_04550); NADH-quinone oxidoreductase subunit N: nuoN (IC580_04560).

## Other genes on the map
  ccoN (IC580_08615): cytochrome c oxidase cbb3-type subunit I [K00404; EC 7.1.1.9]
  petA (IC580_13165): ubiquinol-cytochrome c reductase iron-sulfur subunit [K00411; EC 7.1.1.8]
  IC580_13155: cytochrome c1 [K00413]
  IC580_16735: cytochrome d ubiquinol oxidase subunit II [K00426; EC 7.1.1.7]
  ppa (IC580_10425): inorganic pyrophosphatase [K01507; EC 3.6.1.1]
  atpE (IC580_14405): F-type H+-transporting ATPase subunit c [K02110]
  atpD (IC580_14380): F-type H+/Na+-transporting ATPase subunit beta [K02112; EC 7.1.2.2, 7.2.2.1]
  atpG (IC580_14385): F-type H+-transporting ATPase subunit gamma [K02115]
  IC580_01470: cytochrome c oxidase assembly protein [K02258]
  ctaD (IC580_16170): cytochrome c oxidase subunit I [K02274; EC 7.1.1.9]
  coxB (IC580_01460): cytochrome c oxidase subunit II [K02275; EC 7.1.1.9]
  IC580_16180: heme-copper oxidase subunit III family protein [K02276; EC 7.1.1.9]
  cyoA (IC580_16975): cytochrome o ubiquinol oxidase subunit II [K02297; EC 7.1.1.3]
  cyoB (IC580_16980): cytochrome o ubiquinol oxidase subunit I [K02298; EC 7.1.1.3]
  cyoC (IC580_16985): cytochrome o ubiquinol oxidase subunit III [K02299]
  cyoD (IC580_16990): cytochrome o ubiquinol oxidase subunit IV [K02300]

## Modules complete in this genome
  Succinate dehydrogenase, prokaryotes (M00149)
  Cytochrome bc1 complex respiratory unit (M00151)
  Cytochrome c oxidase, prokaryotes (M00155)
  Cytochrome o ubiquinol oxidase (M00417)
